Fatty acid elongation in an organism or community that the file does not name
Subsystem of bin23.mdl (vicru93/Community-scale-metabolic-modelling-in-AD), a genome-scale metabolic model of an organism or community that the file does not name. It holds 5 reactions.
The model file names no subsystems; reactions are grouped by the subsystem or pathway that their identifiers have in BiGG, VMH, KEGG or MetaCyc, so a group may be only a fragment of its pathway.

1. fatty acyl-CoA synthase (n-C8:0CoA), lumped reaction
   6 NADPH + Acetyl-CoA + 9 H+ + 3 Malonyl-CoA → Octanoyl-CoA + 3 H2O + 6 NADP + 3 CoA + 3 CO2  (cytosol)

2. fatty acyl-CoA synthase (n-C10:0CoA)
   2 NADPH + 3 H+ + Malonyl-CoA + Octanoyl-CoA → H2O + 2 NADP + CoA + CO2 + Decanoyl-CoA  (cytosol)

3. fatty-acyl-CoA synthase (n-C12:0CoA)
   Decanoyl-CoA + 2 NADPH + 3 H+ + Malonyl-CoA → H2O + 2 NADP + CoA + CO2 + Lauroyl-CoA  (cytosol)

4. hexadecanoyl-CoA:NADP+ trans-2-oxidoreductase, EC 1.3.1.8, 1.3.1.38
   NADPH + H+ + (2E)-Hexadecenoyl-CoA → NADP + Palmitoyl-CoA  (cytosol)

5. fatty-acyl-CoA synthase (n-C18:0CoA)
   Malonyl-CoA + Palmitoyl-CoA + 2 NADPH + 3 H+ → strcoa + H2O + 2 NADP + CoA + CO2  (cytosol)